One subsystem of KBase model GCF_000022145.1, a genome-scale metabolic model of Anaeromyxobacter dehalogenans 2CP-1: 8 reactions and 6 genes.
The model file names no subsystems; reactions are grouped by the subsystem or pathway that their identifiers have in BiGG, VMH, KEGG or MetaCyc, so a group may be only a fragment of its pathway.

1. pyridoxine 5'-phosphate synthase, EC 2.6.99.2
   1-deoxy-D-xylulose5-phosphate + 3-Amino-2-oxopropyl phosphate => 2 H2O + Phosphate + H+ + Pyridoxine phosphate  (cytosol)
   Genes: A2CP1_RS12365

2. Pyridoxine 5-phosphate:oxygen oxidoreductase (deaminating), EC 1.4.3.5
   O2 + Pyridoxine phosphate => Pyridoxal phosphate + H2O2  (cytosol)
   Genes: A2CP1_RS12565

3. D-erythrose 4-phosphate:NAD+ oxidoreductase, EC 1.2.1.72
   H2O + NAD + D-Erythrose4-phosphate => NADH + 2 H+ + 4-Phosphoerythronate  (cytosol)
   Genes: A2CP1_RS12215

4. Pyridoxamine-5'-phosphate:oxygen oxidoreductase (deaminating), EC 1.4.3.5
   H2O + O2 + Pyridoxamine phosphate => NH3 + Pyridoxal phosphate + H2O2  (cytosol)
   Genes: A2CP1_RS12565

5. NAD-dependent threonine 4-phosphate dehydrogenase, EC 1.1.1.262
   NAD + 4-(Phosphonooxy)-threonine <=> NADH + H+ + 2-Amino-3-oxo-4-phosphonooxybutyrate  (cytosol)
   Genes: A2CP1_RS22570

6. O-Phospho-4-hydroxy-L-threonine phospho-lyase (adding water), EC 4.2.3.1
   H2O + 4-(Phosphonooxy)-threonine => Phosphate + 4-Hydroxy-L-threonine  (cytosol)
   Genes: A2CP1_RS11130

7. O-Phospho-4-hydroxy-L-threonine:2-oxoglutarate aminotransferase, EC 2.6.1.52
   2-Oxoglutarate + 4-(Phosphonooxy)-threonine <=> L-Glutamate + 2-Oxo-3-hydroxy-4-phosphobutanoate  (cytosol)
   Genes: A2CP1_RS14130

8. Pyridoxal 5-phosphate synthase
   L-Glutamine + Glyceraldehyde3-phosphate + D-Ribulose5-phosphate => 3 H2O + Phosphate + Pyridoxal phosphate + L-Glutamate + H+  (cytosol)

Subsystem: Vitamin B6 metabolism